Fructose and mannose metabolism in Cereibacter sphaeroides ATCC 17025
Subsystem of KBase model GCF_000016405.1, a genome-scale metabolic model of Cereibacter sphaeroides ATCC 17025. It holds 5 reactions and 8 genes.
The model file names no subsystems; reactions are grouped by the subsystem or pathway that their identifiers have in BiGG, VMH, KEGG or MetaCyc, so a group may be only a fragment of its pathway.

- ATP + D-fructose-1-phosphate ⇌ ADP + H+ + D-fructose-1,6-bisphosphate in the cytosol. ATP:D-fructose-1-phosphate 6-phosphotransferase (EC 2.7.1.56), encoded by RSPH17025_RS08115 and RSPH17025_RS03130. KEGG R02071.
- D-fructose-1-phosphate ⇌ Glycerone-phosphate + D-Glyceraldehyde in the cytosol. D-Fructose 1-phosphate D-glyceraldehyde-3-phosphate-lyase (EC 4.1.2.13), encoded by RSPH17025_RS13815 and RSPH17025_RS20475. KEGG R02568.
- NAD + D-Mannitol ⇌ NADH + H+ + D-Fructose in the cytosol. D-Mannitol:NAD+ 2-oxidoreductase (EC 1.1.1.11, 1.1.1.124, 1.1.1.138), encoded by RSPH17025_RS08585. KEGG R00868.
- D-mannose-6-phosphate ⇌ D-Mannose1-phosphate in the cytosol. D-Mannose 6-phosphate 1,6-phosphomutase (EC 5.4.2.8), encoded by RSPH17025_RS20900 and RSPH17025_RS08105. KEGG R01818.
- GDP + D-Mannose1-phosphate ⇌ Phosphate + GDP-mannose in the cytosol. GDP:D-mannose-1-phosphate guanylyltransferase (EC 2.7.7.22), encoded by RSPH17025_RS20895. KEGG R00883.

Genes: RSPH17025_RS08115, RSPH17025_RS03130, RSPH17025_RS13815, RSPH17025_RS20475, RSPH17025_RS20895, RSPH17025_RS08585, RSPH17025_RS20900, RSPH17025_RS08105